Cardiolipin Biosynthesis CL(16:1(9Z)/16:1(9Z)/18:1(11Z)/22:0) (SMP0098719, PW099742)

Organism: Drosophila melanogaster
Category: Metabolic

Description
Cardiolipin (CL) is an important component of the inner mitochondrial membrane where it constitutes about 20% of the total lipid composition. It is essential for the optimal function of numerous enzymes that are involved in mitochondrial energy metabolism (Wikipedia). Cardiolipin biosynthesis occurs mainly in the mitochondria, but there also exists an alternative synthesis route for CDP-diacylglycerol that takes place in the endoplasmic reticulum. This second route may supplement this pathway. All membrane-localized enzymes are coloured dark green in the image. First, dihydroxyacetone phosphate (or glycerone phosphate) from glycolysis is used by the cytosolic enzyme glycerol-3-phosphate dehydrogenase [NAD(+)] to synthesize sn-glycerol 3-phosphate. Second, the mitochondrial outer membrane enzyme glycerol-3-phosphate acyltransferase esterifies an acyl-group to the sn-1 position of sn-glycerol 3-phosphate to form 1-acyl-sn-glycerol 3-phosphate (lysophosphatidic acid or LPA). Third, the enzyme 1-acyl-sn-glycerol-3-phosphate acyltransferase converts LPA into phosphatidic acid (PA or 1,2-diacyl-sn-glycerol 3-phosphate) by esterifying an acyl-group to the sn-2 position of the glycerol backbone. PA is then transferred to the inner mitochondrial membrane to continue cardiolipin synthesis. Fourth, magnesium-dependent phosphatidate cytidylyltransferase catalyzes the conversion of PA into CDP-diacylglycerol. Fifth, CDP-diacylglycerol--glycerol-3-phosphate 3-phosphatidyltransferase synthesizes phosphatidylglycerophosphate (PGP). Sixth, phosphatidylglycerophosphatase and protein-tyrosine phosphatase dephosphorylates PGP to form phosphatidylglycerol (PG). Last, cardiolipin synthase catalyzes the synthesis of cardiolipin by transferring a phosphatidyl group from a second CDP-diacylglycerol to PG. It requires a divalent metal cation cofactor.

Reactions
1. NADH + Dihydroxyacetone phosphate + Hydrogen Ion => NAD + Glycerol 3-phosphate; catalyst: Glycerol-3-phosphate dehydrogenase [NAD(+)], cytoplasmic (Gpdh)
2. Palmitoleyl-CoA + Glycerol 3-phosphate => Coenzyme A + LPA(16:1(9Z)/0:0); catalyst: BcDNA.GH07066 (mino)
3. LPA(16:1(9Z)/0:0) + Palmitoleyl-CoA => Coenzyme A + PA(16:1(9Z)/16:1(9Z)); catalyst: 1-acyl-sn-glycerol-3-phosphate acyltransferase (Agpat1)
4. Transport: PA(16:1(9Z)/16:1(9Z)) [Mitochondrial Outer Membrane] => PA(16:1(9Z)/16:1(9Z)) [Mitochondrial Inner Membrane]
5. Cytidine triphosphate + PA(16:1(9Z)/16:1(9Z)) => CDP-DG(16:1(9Z)/16:1(9Z)) + Pyrophosphate; catalyst: Phosphatidate cytidylyltransferase (CdsA-RA); EC 2.7.7.41
6. CDP-DG(16:1(9Z)/16:1(9Z)) + Glycerol 3-phosphate => Cytidine monophosphate + PGP(16:1(9Z)/16:1(9Z)); catalyst: CDP-diacylglycerol--glycerol-3-phosphate 3-phosphatidyltransferase (PL D); EC 2.7.8.5
7. PGP(16:1(9Z)/16:1(9Z)) + Water => PG(16:1(9Z)/16:1(9Z)) + Phosphate; catalyst: Phosphatidylglycerophosphatase and protein-tyrosine phosphatase 1 (PTPMT1)
8. CDP-DG(18:1(11Z)/22:0) + PG(16:1(9Z)/16:1(9Z)) => Cytidine monophosphate + CL(16:1(9Z)/16:1(9Z)/18:1(11Z)/22:0); catalyst: Probable cardiolipin synthase (CMP-forming) (CLS)

Linked pathways
Glycolysis via Dihydroxyacetone phosphate

Proteins
Phosphatidate cytidylyltransferase (CdsA-RA, B6IDT4); BcDNA.GH07066 (mino, Q9Y137); 1-acyl-sn-glycerol-3-phosphate acyltransferase (Agpat1, Q9VYJ4); Glycerol-3-phosphate dehydrogenase [NAD(+)], cytoplasmic (Gpdh, Q9VML0); CDP-diacylglycerol--glycerol-3-phosphate 3-phosphatidyltransferase (PL D, Q9VE36); Phosphatidylglycerophosphatase and protein-tyrosine phosphatase 1 (PTPMT1, Q9VCI6); Probable cardiolipin synthase (CMP-forming) (CLS, Q9VBN4)

Metabolites
CDP-DG(16:1(9Z)/16:1(9Z)); CDP-DG(18:1(11Z)/22:0); CL(16:1(9Z)/16:1(9Z)/18:1(11Z)/22:0); Coenzyme A; Cytidine monophosphate; Cytidine triphosphate; Dihydroxyacetone phosphate; Glycerol 3-phosphate; Hydrogen Ion; LPA(16:1(9Z)/0:0); NAD; NADH; PA(16:1(9Z)/16:1(9Z)); PG(16:1(9Z)/16:1(9Z)); PGP(16:1(9Z)/16:1(9Z)); Palmitoleyl-CoA; Phosphate; Pyrophosphate; Water